alpha-Linolenic acid metabolism in Lactobacillus sp. UMNPBX5
Subsystem of Lactobacillus sp. UMNPBX5 (Tjmoutinho/Lactobacillus), a genome-scale metabolic model of Lactobacillus sp. UMNPBX5. It holds 3 reactions and 3 genes.
The model file names no subsystems; reactions are grouped by the subsystem or pathway that their identifiers have in BiGG, VMH, KEGG or MetaCyc, so a group may be only a fragment of its pathway.

- NAD + 3-Hydroxy-OPC8-CoA ⇌ NADH + H+ + 3-Oxo-OPC8-CoA in the cytosol. rxn07680 (EC 1.1.1.211, 1.1.1.35), encoded by 2042042_._3_._peg_._160 or 2042042_._3_._peg_._445 or 2042042_._3_._peg_._446.
- NAD + 3-Hydroxy-OPC4-CoA ⇌ NADH + H+ + 3-Oxo-OPC4-CoA in the cytosol. rxn07688 (EC 1.1.1.211, 1.1.1.35), encoded by 2042042_._3_._peg_._160 or 2042042_._3_._peg_._445 or 2042042_._3_._peg_._446.
- NAD + 3-Hydroxy-OPC6-CoA ⇌ NADH + H+ + 3-Oxo-OPC6-CoA in the cytosol. rxn07684 (EC 1.1.1.211, 1.1.1.35), encoded by 2042042_._3_._peg_._160 or 2042042_._3_._peg_._445 or 2042042_._3_._peg_._446.

Genes: 2042042_._3_._peg_._160, 2042042_._3_._peg_._445, 2042042_._3_._peg_._446